A KEGG organism pathway
Organism: Mycolicibacterium fallax (Prokaryotes > Bacteria > Actinomycetota > Mycolicibacterium) (part 3 of 3)
Projected from a reference pathway through KEGG orthologs, so not all of it need apply to this organism.

Further reactions:
* sn-Glycerol 3-phosphate <=> Glycerone phosphate. sn-Glycerol 3-phosphate + FAD <=> Glycerone phosphate + FADH2 (R00848, EC 1.1.5.3). Catalysed by glycerol-3-phosphate dehydrogenase: glpD2 (MFAL_19540).
* sn-Glycerol 3-phosphate <=> 1-Acyl-sn-glycerol 3-phosphate. sn-Glycerol 3-phosphate + Acyl-CoA <=> 1-Acyl-sn-glycerol 3-phosphate + CoA (R00851, EC 2.3.1.15). Catalysed by glycerol-3-phosphate O-acyltransferase: MFAL_15230.
* D-Ribulose 5-phosphate <=> D-Xylulose 5-phosphate (R01529, EC 5.1.3.1). Catalysed by ribulose-phosphate 3-epimerase: rpe (MFAL_06010).
* 2-Polyprenyl-6-methoxy-1,4-benzoquinone <=> 2-Polyprenyl-3-methyl-6-methoxy-1,4-benzoquinone. 2-Polyprenyl-6-methoxy-1,4-benzoquinone + S-Adenosyl-L-methionine <=> 2-Polyprenyl-3-methyl-6-methoxy-1,4-benzoquinone + S-Adenosyl-L-homocysteine (R08774). Catalysed by demethylmenaquinone methyltransferase / 2-methoxy-6-polyprenyl-1,4-benzoquinol methylase: menG.
* D-Fructose 6-phosphate <=> D-Fructose 1,6-bisphosphate. ATP + D-Fructose 6-phosphate <=> ADP + D-Fructose 1,6-bisphosphate (R00756, EC 2.7.1.11). Catalysed by 6-phosphofructokinase 1: MFAL_09740; 6-phosphofructokinase 2: pfkB (MFAL_19890).
* D-Fructose 1,6-bisphosphate <=> Glycerone phosphate + D-Glyceraldehyde 3-phosphate (R01068, EC 4.1.2.13). Catalysed by fructose-bisphosphate aldolase, class II: fbaA (MFAL_23400).
* D-Glyceraldehyde 3-phosphate <=> Glycerone phosphate (R01015, EC 5.3.1.1). Catalysed by triosephosphate isomerase (TIM): tpiA (MFAL_06170).
* D-Glyceraldehyde 3-phosphate <=> 3-Phospho-D-glyceroyl phosphate. D-Glyceraldehyde 3-phosphate + Orthophosphate + NAD+ <=> 3-Phospho-D-glyceroyl phosphate + NADH + H+ (R01061, EC 1.2.1.12). Catalysed by glyceraldehyde 3-phosphate dehydrogenase (phosphorylating): MFAL_06150.
* D-Glyceraldehyde 3-phosphate + D-Fructose 6-phosphate <=> D-Erythrose 4-phosphate + D-Xylulose 5-phosphate. D-Fructose 6-phosphate + D-Glyceraldehyde 3-phosphate <=> D-Erythrose 4-phosphate + D-Xylulose 5-phosphate (R01067, EC 2.2.1.1). Catalysed by transketolase: tkt (MFAL_06270).
* D-Glyceraldehyde 3-phosphate + Sedoheptulose 7-phosphate <=> D-Xylulose 5-phosphate + D-Ribose 5-phosphate. Sedoheptulose 7-phosphate + D-Glyceraldehyde 3-phosphate <=> D-Ribose 5-phosphate + D-Xylulose 5-phosphate (R01641, EC 2.2.1.1). Catalysed by transketolase: tkt.
* D-Ribose 5-phosphate <=> 5-Phospho-alpha-D-ribose 1-diphosphate. ATP + D-Ribose 5-phosphate <=> AMP + 5-Phospho-alpha-D-ribose 1-diphosphate (R01049, EC 2.7.6.1). Catalysed by ribose-phosphate pyrophosphokinase: prs (MFAL_37250).
* D-Ribose 5-phosphate <=> D-Ribulose 5-phosphate (R01056, EC 5.3.1.6). Catalysed by ribose 5-phosphate isomerase B: rpiB (MFAL_15100).
* D-Glyceraldehyde 3-phosphate + Sedoheptulose 7-phosphate <=> D-Erythrose 4-phosphate + D-Fructose 6-phosphate. Sedoheptulose 7-phosphate + D-Glyceraldehyde 3-phosphate <=> D-Erythrose 4-phosphate + D-Fructose 6-phosphate (R08575, EC 2.2.1.2). Catalysed by transaldolase: tal (MFAL_06260).
* D-Fructose 6-phosphate <=> D-Fructose 1,6-bisphosphate. D-Fructose 1,6-bisphosphate + H2O <=> D-Fructose 6-phosphate + Orthophosphate (R00762, EC 3.1.3.11). Catalysed by fructose-1,6-bisphosphatase II: glpX (MFAL_37870).
* 2-Oxoadipate <=> Glutaryl-CoA. 2-Oxoadipate + CoA + NAD+ <=> Glutaryl-CoA + CO2 + NADH + H+ (R01933, EC 1.2.1.-). Catalysed by dihydrolipoyl dehydrogenase: lpdA_1, lpdA_2.
* Glutaryl-CoA <=> Crotonoyl-CoA. Glutaryl-CoA + Electron-transferring flavoprotein <=> Crotonoyl-CoA + Reduced electron-transferring flavoprotein + CO2 (R02488, EC 1.3.8.6). Catalysed by glutaryl-CoA dehydrogenase: MFAL_28740.
* Indole <=> L-Tryptophan. L-Serine + Indole <=> L-Tryptophan + H2O (R00674, EC 4.2.1.20). Catalysed by tryptophan synthase alpha chain: trpA; tryptophan synthase beta chain: trpB; tryptophan synthase beta chain: MFAL_09500.
* L-Arginine <=> Urea + L-Ornithine. L-Arginine + H2O <=> L-Ornithine + Urea (R00551, EC 3.5.3.1). Catalysed by arginase: MFAL_17820.
* L-Arginine <=> L-Citrulline. L-Arginine + H2O <=> L-Citrulline + Ammonia (R00552, EC 3.5.3.6). Catalysed by arginine deiminase: arcA_1 (MFAL_13930), arcA_2 (MFAL_37030).
* L-Arginine <=> Agmatine. L-Arginine <=> Agmatine + CO2 (R00566, EC 4.1.1.19). Catalysed by arginine decarboxylase: MFAL_15370.
* Propanoyl-CoA <=> (S)-Methylmalonyl-CoA. ATP + Propanoyl-CoA + HCO3- <=> ADP + Orthophosphate + (S)-Methylmalonyl-CoA (R01859, EC 6.4.1.3). Catalysed by acetyl-CoA/propionyl-CoA/long-chain acyl-CoA carboxylase, biotin carboxylase, biotin carboxyl carrier protein: MFAL_19360; acetyl-CoA/propionyl-CoA carboxylase carboxyl transferase subunit: accD6; propionyl-CoA/long-chain acyl-CoA carboxylase carboxyl transferase subunit: MFAL_19310; acyl-CoA carboxylase epsilon subunit: MFAL_19320.
* Prephenate <=> 3-(4-Hydroxyphenyl)pyruvate. Prephenate + NAD+ <=> 3-(4-Hydroxyphenyl)pyruvate + CO2 + NADH + H+ (R01728, EC 1.3.1.12). Catalysed by prephenate dehydrogenase: tyrA (MFAL_28880).
* Isocitrate <=> Oxalosuccinate. Isocitrate + NADP+ <=> Oxalosuccinate + NADPH + H+ (R01899, EC 1.1.1.42). Catalysed by isocitrate dehydrogenase: icd2 (MFAL_11130).
* Oxalosuccinate <=> 2-Oxoglutarate. Oxalosuccinate <=> 2-Oxoglutarate + CO2 (R00268, EC 1.1.1.42). Catalysed by isocitrate dehydrogenase: icd2.
* (S)-Malate <=> Oxaloacetate. (S)-Malate + Quinone <=> Oxaloacetate + Hydroquinone (R00361, EC 1.1.5.4). Catalysed by malate dehydrogenase (quinone): mqo (MFAL_03060).
* (S)-Malate <=> Fumarate. (S)-Malate <=> Fumarate + H2O (R01082, EC 4.2.1.2). Catalysed by fumarate hydratase, class II: fumC (MFAL_37860).
* D-Glucose 1-phosphate <=> alpha-D-Glucose 6-phosphate (R00959, EC 5.4.2.2). Catalysed by phosphoglucomutase: pgm (MFAL_16540).
* alpha-D-Glucose 6-phosphate <=> beta-D-Glucose 6-phosphate (R02739, EC 5.3.1.9). Catalysed by glucose-6-phosphate isomerase: pgi (MFAL_36430).
* beta-D-Glucose 6-phosphate <=> D-Glucono-1,5-lactone 6-phosphate. beta-D-Glucose 6-phosphate + NADP+ <=> D-Glucono-1,5-lactone 6-phosphate + NADPH + H+ (R02736, EC 1.1.1.363, 1.1.1.49). Catalysed by glucose-6-phosphate 1-dehydrogenase: zwf (MFAL_06250).
* D-Glucono-1,5-lactone 6-phosphate <=> 6-Phospho-D-gluconate. D-Glucono-1,5-lactone 6-phosphate + H2O <=> 6-Phospho-D-gluconate (R02035, EC 3.1.1.31). Catalysed by 6-phosphogluconolactonase: pgl (MFAL_06230).
* 6-Phospho-D-gluconate <=> D-Ribulose 5-phosphate. 6-Phospho-D-gluconate + NADP+ <=> D-Ribulose 5-phosphate + CO2 + NADPH + H+ (R01528, EC 1.1.1.44). Catalysed by 6-phosphogluconate dehydrogenase: gnd (MFAL_08360).
* 6-Phospho-D-gluconate <=> D-Ribulose 5-phosphate. 6-Phospho-D-gluconate + NAD+ <=> D-Ribulose 5-phosphate + CO2 + NADH + H+ (R10221, EC 1.1.1.343). Catalysed by 6-phosphogluconate dehydrogenase: gnd.
* beta-D-Glucose 6-phosphate <=> D-Glucono-1,5-lactone 6-phosphate. beta-D-Glucose 6-phosphate + NAD+ <=> D-Glucono-1,5-lactone 6-phosphate + NADH + H+ (R10907, EC 1.1.1.363). Catalysed by glucose-6-phosphate 1-dehydrogenase: zwf.
* alpha-D-Glucose 6-phosphate <=> beta-D-Fructose 6-phosphate (R02740, EC 5.3.1.9). Catalysed by glucose-6-phosphate isomerase: pgi.
* alpha-D-Glucose 6-phosphate <=> D-Fructose 6-phosphate (R13199, EC 5.3.1.9). Catalysed by glucose-6-phosphate isomerase: pgi.
* D-Glucose 1-phosphate <=> D-Glucose 6-phosphate (R08639, EC 5.4.2.2). Catalysed by phosphoglucomutase: pgm.
* D-Glucose 6-phosphate <=> D-Glucose. ATP + D-Glucose <=> ADP + D-Glucose 6-phosphate (R00299, EC 2.7.1.2). Catalysed by glucokinase: MFAL_21640.
* D-Gluconic acid <=> 6-Phospho-D-gluconate. ATP + D-Gluconic acid <=> ADP + 6-Phospho-D-gluconate (R01737, EC 2.7.1.12). Catalysed by gluconokinase: MFAL_06200.
* D-Glucose 6-phosphate <=> D-Fructose 6-phosphate (R00771, EC 5.3.1.9). Catalysed by glucose-6-phosphate isomerase: pgi.
* D-Glucose 6-phosphate <=> 1D-myo-Inositol 3-phosphate (R07324, EC 5.5.1.4). Catalysed by myo-inositol-1-phosphate synthase: MFAL_27060.
* 1D-myo-Inositol 3-phosphate <=> myo-Inositol. 1D-myo-Inositol 3-phosphate + H2O <=> myo-Inositol + Orthophosphate (R01187, EC 3.1.3.25). Catalysed by myo-inositol-1(or 4)-monophosphatase: suhB (MFAL_04650), impA (MFAL_07130).
* Starch <=> D-Glucose 1-phosphate. Starch + Orthophosphate <=> Amylose + D-Glucose 1-phosphate (R02111, EC 2.4.1.1). Catalysed by glycogen phosphorylase: MFAL_13970; 4-alpha-glucanotransferase: malQ (MFAL_10980).
* Starch <=> Maltose + Dextrin. Starch <=> Dextrin + Maltose (R02112, EC 3.2.1.1, 3.2.1.133). Catalysed by cyclomaltodextrinase / maltogenic alpha-amylase / neopullulanase: MFAL_08500; maltose alpha-D-glucosyltransferase / alpha-amylase: treS (MFAL_25860).
* Maltodextrin <=> Maltose. Maltodextrin + H2O <=> Maltose (R11262, EC 3.2.1.1, 3.2.1.133). Catalysed by cyclomaltodextrinase / maltogenic alpha-amylase / neopullulanase: MFAL_08500; maltose alpha-D-glucosyltransferase / alpha-amylase: treS.
* alpha,alpha-Trehalose <=> D-Glucose. alpha,alpha-Trehalose + H2O <=> 2 D-Glucose (R00010, EC 3.2.1.28). Catalysed by alpha,alpha-trehalase: MFAL_14610.
* L-Homoserine <=> O-Succinyl-L-homoserine. Succinyl-CoA + L-Homoserine <=> CoA + O-Succinyl-L-homoserine (R01777, EC 2.3.1.46). Catalysed by homoserine O-acetyltransferase/O-succinyltransferase: metX (MFAL_19770).
* O-Succinyl-L-homoserine <=> Succinate + L-Cystathionine. O-Succinyl-L-homoserine + L-Cysteine <=> L-Cystathionine + Succinate (R03260, EC 2.5.1.48). Catalysed by cystathionine gamma-synthase: MFAL_37660.
* Succinate <=> Succinyl-CoA. ATP + Succinate + CoA <=> ADP + Orthophosphate + Succinyl-CoA (R00405, EC 6.2.1.5). Catalysed by succinyl-CoA synthetase alpha subunit: sucD (MFAL_36510); succinyl-CoA synthetase beta subunit: sucC (MFAL_36500).
* Succinate <=> Fumarate. Quinone + Succinate <=> Hydroquinone + Fumarate (R02164, EC 1.3.5.1). Catalysed by succinate dehydrogenase flavoprotein subunit: sdhA_1 (MFAL_11750), MFAL_19660, sdhA_2 (MFAL_24490); succinate dehydrogenase iron-sulfur subunit: MFAL_11740, sdhB (MFAL_19670), MFAL_24500; succinate dehydrogenase cytochrome b subunit: MFAL_11760, MFAL_19640; succinate dehydrogenase membrane anchor subunit: MFAL_19650.
* L-Threonine <=> 2-Oxobutanoate. L-Threonine <=> 2-Oxobutanoate + Ammonia (R00996, EC 4.3.1.19). Catalysed by threonine dehydratase: ilvA.
* beta-Citronellol <=> (R)-(+)-Citronellal. beta-Citronellol + NAD+ <=> (R)-(+)-Citronellal + NADH + H+ (R10125, EC 1.1.1.-). Catalysed by citronellol/citronellal dehydrogenase: MFAL_00660, MFAL_18850.
* Fe-coproporphyrin III <=> Coproporphyrin III. Fe-coproporphyrin III + 2 H+ <=> Coproporphyrin III + Fe2+ (R11329, EC 4.99.1.9). Catalysed by protoporphyrin/coproporphyrin ferrochelatase: hemH.
* Aminofructose 6-phosphate <=> Iminoerythrose 4-phosphate. Aminofructose 6-phosphate + D-Ribose 5-phosphate <=> Iminoerythrose 4-phosphate + Sedoheptulose 7-phosphate (R06590, EC 2.2.1.1). Catalysed by transketolase: tkt.
* AMP <=> ADP. ATP + AMP <=> 2 ADP (R00127, EC 2.7.4.3). Catalysed by adenylate kinase: adk (MFAL_20850).
* IMP <=> 1-(5'-Phosphoribosyl)-5-formamido-4-imidazolecarboxamide. IMP + H2O <=> 1-(5'-Phosphoribosyl)-5-formamido-4-imidazolecarboxamide (R01127, EC 3.5.4.10). Catalysed by phosphoribosylaminoimidazolecarboxamide formyltransferase / IMP cyclohydrolase: purH (MFAL_36580).
* IMP <=> Xanthosine 5'-phosphate. IMP + NAD+ + H2O <=> Xanthosine 5'-phosphate + NADH + H+ (R01130, EC 1.1.1.205). Catalysed by IMP dehydrogenase: MFAL_20030, guaB (MFAL_20040).
* Xanthosine 5'-phosphate <=> Xanthine. Xanthosine 5'-phosphate + Diphosphate <=> Xanthine + 5-Phospho-alpha-D-ribose 1-diphosphate (R02142, EC 2.4.2.8). Catalysed by hypoxanthine phosphoribosyltransferase: hpt (MFAL_32120).
* Xanthosine <=> Xanthine. Xanthosine + H2O <=> Xanthine + D-Ribose (R02143, EC 3.2.2.1). Catalysed by purine nucleosidase: MFAL_19940.
* Xanthosine <=> Xanthine. Xanthosine + Orthophosphate <=> Xanthine + alpha-D-Ribose 1-phosphate (R02297, EC 2.4.2.1). Catalysed by purine-nucleoside phosphorylase: punA (MFAL_19580).
* L-Asparagine <=> L-Aspartate. L-Asparagine + H2O <=> L-Aspartate + Ammonia (R00485, EC 3.5.1.1). Catalysed by L-asparaginase: ansA (MFAL_06800).
* Sulfate <=> Adenylyl sulfate. ATP + Sulfate <=> Diphosphate + Adenylyl sulfate (R00529, EC 2.7.7.4). Catalysed by bifunctional enzyme CysN/CysC: cysNC (MFAL_39530); sulfate adenylyltransferase subunit 2: cysD (MFAL_39520).
* L-Asparagine <=> L-Aspartate. ATP + L-Aspartate + L-Glutamine + H2O <=> AMP + Diphosphate + L-Asparagine + L-Glutamate (R00578, EC 6.3.5.4). Catalysed by asparagine synthase (glutamine-hydrolysing): asnB (MFAL_12770).
* (S)-Lactate <=> Pyruvate. (S)-Lactate + NAD+ <=> Pyruvate + NADH + H+ (R00703, EC 1.1.1.27). Catalysed by L-lactate dehydrogenase: ldh (MFAL_25350).
* Ethanol <=> Acetaldehyde. Ethanol + NADP+ <=> Acetaldehyde + NADPH + H+ (R00746, EC 1.1.1.2). Catalysed by alcohol dehydrogenase (NADP+): adhC2 (MFAL_16040).
* Ethanol <=> Acetaldehyde. Ethanol + NAD+ <=> Acetaldehyde + NADH + H+ (R00754, EC 1.1.1.1). Catalysed by alcohol dehydrogenase: MFAL_30290; S-(hydroxymethyl)glutathione dehydrogenase / alcohol dehydrogenase: MFAL_34210; alcohol dehydrogenase, propanol-preferring: adhA (MFAL_08460), MFAL_20440.
* 5-Phosphoribosylamine <=> 5-Phospho-alpha-D-ribose 1-diphosphate. 5-Phosphoribosylamine + Diphosphate + L-Glutamate <=> L-Glutamine + 5-Phospho-alpha-D-ribose 1-diphosphate + H2O (R01072, EC 2.4.2.14). Catalysed by amidophosphoribosyltransferase: purF (MFAL_35210).
* L-Leucine <=> 4-Methyl-2-oxopentanoate. L-Leucine + 2-Oxoglutarate <=> 4-Methyl-2-oxopentanoate + L-Glutamate (R01090, EC 2.6.1.42). Catalysed by branched-chain amino acid aminotransferase: ilvE.
* Butanoyl-CoA <=> Crotonoyl-CoA. Butanoyl-CoA + FAD <=> FADH2 + Crotonoyl-CoA (R01175, EC 1.3.3.6, 1.3.8.7). Catalysed by acyl-CoA oxidase: MFAL_14220; acyl-CoA dehydrogenase: MFAL_00850, MFAL_00880, MFAL_01560, acd (MFAL_13000), MFAL_13990, MFAL_16910, MFAL_25460, MFAL_30420, fadE13 (MFAL_36710).
* beta-D-Glucose <=> beta-D-Glucose 6-phosphate. ATP + beta-D-Glucose <=> ADP + beta-D-Glucose 6-phosphate (R01600, EC 2.7.1.2). Catalysed by glucokinase: MFAL_21640.
* beta-D-Glucose <=> beta-D-Glucose 6-phosphate. Polyphosphate + beta-D-Glucose <=> Polyphosphate + beta-D-Glucose 6-phosphate (R02187, EC 2.7.1.63). Catalysed by polyphosphate glucokinase: MFAL_04640.
* Apo-[acyl-carrier protein] <=> Acyl-carrier protein. CoA + Apo-[acyl-carrier protein] <=> Adenosine 3',5'-bisphosphate + Acyl-carrier protein (R01625, EC 2.7.8.7). Catalysed by holo-[acyl-carrier protein] synthase: acpS (MFAL_01760); enterobactin synthetase component D / holo-[acyl-carrier protein] synthase: MFAL_03500.
* alpha-D-Glucose <=> alpha-D-Glucose 6-phosphate. ATP + alpha-D-Glucose <=> ADP + alpha-D-Glucose 6-phosphate (R01786, EC 2.7.1.2). Catalysed by glucokinase: MFAL_21640.
* (S)-3-Hydroxybutanoyl-CoA <=> Acetoacetyl-CoA. (S)-3-Hydroxybutanoyl-CoA + NAD+ <=> Acetoacetyl-CoA + NADH + H+ (R01975, EC 1.1.1.35). Catalysed by 3-hydroxyacyl-CoA dehydrogenase / enoyl-CoA hydratase / 3-hydroxybutyryl-CoA epimerase: MFAL_35840.
* alpha-D-Glucose <=> alpha-D-Glucose 6-phosphate. Polyphosphate + alpha-D-Glucose <=> Polyphosphate + alpha-D-Glucose 6-phosphate (R02189, EC 2.7.1.63). Catalysed by polyphosphate glucokinase: MFAL_04640.
* N-Acetylornithine <=> N-Acetyl-L-glutamate 5-semialdehyde. N-Acetylornithine + 2-Oxoglutarate <=> N-Acetyl-L-glutamate 5-semialdehyde + L-Glutamate (R02283, EC 2.6.1.11). Catalysed by acetylornithine/N-succinyldiaminopimelate aminotransferase: argD (MFAL_10570).
* Long-chain alcohol <=> Wax ester. Long-chain acyl-CoA + Long-chain alcohol <=> CoA + Wax ester (R13459, EC 2.3.1.75). Catalysed by wax synthase / diacylglycerol O-acyltransferase: MFAL_07470, MFAL_09480, MFAL_13070, MFAL_14070, MFAL_15250, MFAL_18960, MFAL_19870, MFAL_24010, MFAL_29530.
* (S)-3-Hydroxybutanoyl-CoA <=> Crotonoyl-CoA. (S)-3-Hydroxybutanoyl-CoA <=> Crotonoyl-CoA + H2O (R03026, EC 4.2.1.17). Catalysed by enoyl-CoA hydratase: MFAL_06460, MFAL_15480, echA17 (MFAL_15970), MFAL_37560; 3-hydroxyacyl-CoA dehydrogenase / enoyl-CoA hydratase / 3-hydroxybutyryl-CoA epimerase: MFAL_35840.
* (S)-2-Methylbutanoyl-CoA <=> 2-Methylbut-2-enoyl-CoA. (S)-2-Methylbutanoyl-CoA + Acceptor <=> 2-Methylbut-2-enoyl-CoA + Reduced acceptor (R03172, EC 1.3.8.5, 1.3.8.7). Catalysed by acyl-CoA dehydrogenase: MFAL_00850, MFAL_00880, MFAL_01560, acd, MFAL_13990, MFAL_16910, MFAL_25460, MFAL_30420, fadE13; short-chain 2-methylacyl-CoA dehydrogenase: MFAL_15540.
* Links (S)-2-Methylbutanoyl-CoA and CoA. (S)-2-Methylbutanoyl-CoA + Enzyme N6-(dihydrolipoyl)lysine <=> CoA + [Dihydrolipoyllysine-residue (2-methylpropanoyl)transferase] S-(2-methylbutanoyl)dihydrolipoyllysine (R03174, EC 2.3.1.168). Catalysed by 2-oxoisovalerate dehydrogenase E2 component (dihydrolipoyl transacylase): MFAL_15490.
* 5-Phosphoribosylamine <=> 5'-Phosphoribosylglycinamide. ATP + 5-Phosphoribosylamine + Glycine <=> ADP + Orthophosphate + 5'-Phosphoribosylglycinamide (R04144, EC 6.3.4.13). Catalysed by phosphoribosylamine---glycine ligase: purD (MFAL_34330).
* 5'-Phosphoribosylglycinamide <=> 5'-Phosphoribosyl-N-formylglycinamide. 10-Formyltetrahydrofolate + 5'-Phosphoribosylglycinamide <=> Tetrahydrofolate + 5'-Phosphoribosyl-N-formylglycinamide (R04325, EC 2.1.2.2). Catalysed by phosphoribosylglycinamide formyltransferase 1: purN (MFAL_36570).
* 5'-Phosphoribosyl-N-formylglycinamide <=> 2-(Formamido)-N1-(5'-phosphoribosyl)acetamidine. ATP + 5'-Phosphoribosyl-N-formylglycinamide + L-Glutamine + H2O <=> ADP + Orthophosphate + 2-(Formamido)-N1-(5'-phosphoribosyl)acetamidine + L-Glutamate (R04463, EC 6.3.5.3). Catalysed by phosphoribosylformylglycinamidine synthase subunit PurS: MFAL_35110; phosphoribosylformylglycinamidine synthase subunit PurQ / glutaminase: purQ; phosphoribosylformylglycinamidine synthase subunit PurL: purL (MFAL_35150).
* 2-(Formamido)-N1-(5'-phosphoribosyl)acetamidine <=> Aminoimidazole ribotide. ATP + 2-(Formamido)-N1-(5'-phosphoribosyl)acetamidine <=> ADP + Orthophosphate + Aminoimidazole ribotide (R04208, EC 6.3.3.1). Catalysed by phosphoribosylformylglycinamidine cyclo-ligase: purM (MFAL_35220).
* Aminoimidazole ribotide <=> 5-Carboxyamino-1-(5-phospho-D-ribosyl)imidazole. ATP + Aminoimidazole ribotide + HCO3- <=> ADP + Orthophosphate + 5-Carboxyamino-1-(5-phospho-D-ribosyl)imidazole (R07404, EC 6.3.4.18). Catalysed by 5-(carboxyamino)imidazole ribonucleotide synthase: purK (MFAL_19280).
* 5-Carboxyamino-1-(5-phospho-D-ribosyl)imidazole <=> 1-(5-Phospho-D-ribosyl)-5-amino-4-imidazolecarboxylate (R07405, EC 5.4.99.18). Catalysed by 5-(carboxyamino)imidazole ribonucleotide mutase: purE (MFAL_19270).
* 1-(5-Phospho-D-ribosyl)-5-amino-4-imidazolecarboxylate <=> 1-(5'-Phosphoribosyl)-5-amino-4-(N-succinocarboxamide)-imidazole. ATP + 1-(5-Phospho-D-ribosyl)-5-amino-4-imidazolecarboxylate + L-Aspartate <=> ADP + Orthophosphate + 1-(5'-Phosphoribosyl)-5-amino-4-(N-succinocarboxamide)-imidazole (R04591, EC 6.3.2.6). Catalysed by phosphoribosylaminoimidazole-succinocarboxamide synthase: purC (MFAL_35070).
* 1-(5'-Phosphoribosyl)-5-amino-4-(N-succinocarboxamide)-imidazole <=> 1-(5'-Phosphoribosyl)-5-amino-4-imidazolecarboxamide. 1-(5'-Phosphoribosyl)-5-amino-4-(N-succinocarboxamide)-imidazole <=> Fumarate + 1-(5'-Phosphoribosyl)-5-amino-4-imidazolecarboxamide (R04559, EC 4.3.2.2). Catalysed by adenylosuccinate lyase: purB (MFAL_35040).
* 1-(5'-Phosphoribosyl)-5-amino-4-imidazolecarboxamide <=> 1-(5'-Phosphoribosyl)-5-formamido-4-imidazolecarboxamide. 10-Formyltetrahydrofolate + 1-(5'-Phosphoribosyl)-5-amino-4-imidazolecarboxamide <=> Tetrahydrofolate + 1-(5'-Phosphoribosyl)-5-formamido-4-imidazolecarboxamide (R04560, EC 2.1.2.3). Catalysed by phosphoribosylaminoimidazolecarboxamide formyltransferase / IMP cyclohydrolase: purH.
* 5'-Phosphoribosylglycinamide <=> 5'-Phosphoribosyl-N-formylglycinamide. Formate + ATP + 5'-Phosphoribosylglycinamide <=> ADP + Orthophosphate + 5'-Phosphoribosyl-N-formylglycinamide (R06974, EC 6.3.1.21). Catalysed by phosphoribosylglycinamide formyltransferase 2: purT (MFAL_23320).
* (2S,3S)-3-Hydroxy-2-methylbutanoyl-CoA <=> 2-Methylacetoacetyl-CoA. (2S,3S)-3-Hydroxy-2-methylbutanoyl-CoA + NAD+ <=> 2-Methylacetoacetyl-CoA + NADH + H+ (R04203, EC 1.1.1.35). Catalysed by 3-hydroxyacyl-CoA dehydrogenase / enoyl-CoA hydratase / 3-hydroxybutyryl-CoA epimerase: MFAL_35840.
* (2S,3S)-3-Hydroxy-2-methylbutanoyl-CoA <=> 2-Methylbut-2-enoyl-CoA. (2S,3S)-3-Hydroxy-2-methylbutanoyl-CoA <=> 2-Methylbut-2-enoyl-CoA + H2O (R04204, EC 4.2.1.17). Catalysed by enoyl-CoA hydratase: MFAL_06460, MFAL_15480, echA17, MFAL_37560; 3-hydroxyacyl-CoA dehydrogenase / enoyl-CoA hydratase / 3-hydroxybutyryl-CoA epimerase: MFAL_35840.
* 2-Octaprenyl-6-methoxy-1,4-benzoquinone <=> 2-Octaprenyl-3-methyl-6-methoxy-1,4-benzoquinone. 2-Octaprenyl-6-methoxy-1,4-benzoquinone + S-Adenosyl-L-methionine <=> 2-Octaprenyl-3-methyl-6-methoxy-1,4-benzoquinone + S-Adenosyl-L-homocysteine (R04990). Catalysed by demethylmenaquinone methyltransferase / 2-methoxy-6-polyprenyl-1,4-benzoquinol methylase: menG.
* 1,7-Dimethylxanthine <=> 5-Acetylamino-6-formylamino-3-methyluracil (R07940, EC 2.3.1.5). Catalysed by arylamine N-acetyltransferase: MFAL_05890.
* Very-long-chain acyl-CoA <=> Very-long-chain alpha-carboxyacyl-CoA. ATP + Very-long-chain acyl-CoA + HCO3- <=> ADP + Orthophosphate + Very-long-chain alpha-carboxyacyl-CoA (R13256, EC 6.4.1.-). Catalysed by acetyl-CoA/propionyl-CoA/long-chain acyl-CoA carboxylase, biotin carboxylase, biotin carboxyl carrier protein: MFAL_19360; long-chain acyl-CoA carboxylase carboxyl transferase subunit: accD4 (MFAL_28280); propionyl-CoA/long-chain acyl-CoA carboxylase carboxyl transferase subunit: MFAL_19310; acyl-CoA carboxylase epsilon subunit: MFAL_19320.
* Bilirubin <=> Biliverdin. Bilirubin + Oxidised coenzyme F420-(gamma-Glu)n <=> Biliverdin + Reduced coenzyme F420-(gamma-Glu)n (R12481, EC 1.3.98.-). Catalysed by F420H(2)-dependent biliverdin reductase: MFAL_11590.
* Links Long-chain (3R)-3-hydroxyacyl-[acyl-carrier protein] and Long-chain trans-2-enoyl-[acyl-carrier protein]. Long-chain (3R)-3-hydroxyacyl-[acyl-carrier protein] <=> Long-chain trans-2-enoyl-[acyl-carrier protein] + H2O (R13260, EC 4.2.1.-). Catalysed by meromycolic acid (3R)-3-hydroxyacyl-[acyl-carrier protein] dehydratase HadA: MFAL_21750; meromycolic acid (3R)-3-hydroxyacyl-[acyl-carrier protein] dehydratase HadB: hadB; meromycolic acid (3R)-3-hydroxyacyl-[acyl-carrier protein] dehydratase HadAB: MFAL_09940.
* Links Very-long-chain (3R)-3-hydroxyacyl-[acyl-carrier protein] and Very-long-chain 3-oxoacyl-[acyl-carrier protein]. Very-long-chain (3R)-3-hydroxyacyl-[acyl-carrier protein] + NADP+ <=> Very-long-chain 3-oxoacyl-[acyl-carrier protein] + NADPH + H+ (R13263, EC 1.1.1.-). Catalysed by meromycolic acid 3-oxoacyl-[acyl-carrier protein] reductase: fabG1.
* Links Very-long-chain (3R)-3-hydroxyacyl-[acyl-carrier protein] and Very-long-chain trans-2-enoyl-[acyl-carrier protein]. Very-long-chain (3R)-3-hydroxyacyl-[acyl-carrier protein] <=> Very-long-chain trans-2-enoyl-[acyl-carrier protein] + H2O (R13264, EC 4.2.1.-). Catalysed by meromycolic acid (3R)-3-hydroxyacyl-[acyl-carrier protein] dehydratase HadA: MFAL_21750; meromycolic acid (3R)-3-hydroxyacyl-[acyl-carrier protein] dehydratase HadB: hadB; meromycolic acid (3R)-3-hydroxyacyl-[acyl-carrier protein] dehydratase HadAB: MFAL_09940.
* Links Very-long-chain acyl-[acyl-carrier protein] and Very-long-chain trans-2-enoyl-[acyl-carrier protein]. Very-long-chain acyl-[acyl-carrier protein] + NAD+ <=> Very-long-chain trans-2-enoyl-[acyl-carrier protein] + NADH + H+ (R13265, EC 1.3.1.118). Catalysed by meromycolic acid enoyl-[acyl-carrier protein] reductase: MFAL_06570.
* Meromycolic acid <=> Meromycoloyl-[acp Pks13]. ATP + Meromycolic acid + Acyl-carrier protein <=> AMP + Diphosphate + Meromycoloyl-[acp Pks13] (R13274, EC 6.2.1.-). Catalysed by fatty acyl-AMP ligase FadD32: MFAL_28260.
* Trehalose mycolic-beta-ketoester <=> Trehalose monomycolate. Trehalose monomycolate + NADP+ <=> Trehalose mycolic-beta-ketoester + NADPH + H+ (R13276). Catalysed by mycolic acid reductase: MFAL_15590.
* Trehalose monomycolate <=> Trehalose dimycolate + alpha,alpha-Trehalose. 2 Trehalose monomycolate <=> alpha,alpha-Trehalose + Trehalose dimycolate (R13277, EC 2.3.1.122). Catalysed by diacylglycerol O-acyltransferase / trehalose O-mycolyltransferase / mycolyltransferase Ag85: MFAL_13960, MFAL_25800, fbpB, MFAL_37450.
* Trehalose dimycolate <=> Mycolic acid. Trehalose dimycolate + H2O <=> Mycolic acid + Trehalose monomycolate (R13279). Catalysed by trehalose dimycolate hydrolase: MFAL_14020, MFAL_20630.
* UDP-glucose <=> D-Glucose 1-phosphate. UTP + D-Glucose 1-phosphate <=> Diphosphate + UDP-glucose (R00289, EC 2.7.7.9). Catalysed by UTP--glucose-1-phosphate uridylyltransferase: galU (MFAL_36890).
* UDP-glucose <=> Amylose. UDP-glucose + Amylose <=> UDP + Amylose (R00292, EC 2.4.1.11). Catalysed by glycogen synthase: MFAL_15900.
* D-Fructose <=> D-Fructose 6-phosphate. ATP + D-Fructose <=> ADP + D-Fructose 6-phosphate (R00760, EC 2.7.1.4). Catalysed by fructokinase: MFAL_26450.
* Sucrose <=> D-Fructose. Sucrose + H2O <=> D-Fructose + D-Glucose (R00801, EC 3.2.1.20). Catalysed by alpha-glucosidase: malZ (MFAL_39600).
* UDP-glucose <=> alpha,alpha'-Trehalose 6-phosphate. UDP-glucose + alpha-D-Glucose 6-phosphate <=> UDP + alpha,alpha'-Trehalose 6-phosphate (R02737, EC 2.4.1.15). Catalysed by trehalose 6-phosphate synthase: otsA (MFAL_33990).
* alpha,alpha'-Trehalose 6-phosphate <=> alpha,alpha-Trehalose. alpha,alpha'-Trehalose 6-phosphate + H2O <=> alpha,alpha-Trehalose + Orthophosphate (R02778, EC 3.1.3.12). Catalysed by trehalose 6-phosphate phosphatase: otsB (MFAL_32530).
* (S)-3-Methyl-2-oxopentanoic acid + Enzyme N6-(lipoyl)lysine <=> [Dihydrolipoyllysine-residue (2-methylpropanoyl)transferase] S-(2-methylbutanoyl)dihydrolipoyllysine + CO2 (R04225, EC 1.2.4.4). Catalysed by 2-oxoisovalerate dehydrogenase E1 component subunit alpha: MFAL_15510; 2-oxoisovalerate dehydrogenase E1 component subunit beta: MFAL_15500; 2-oxoisovalerate dehydrogenase E1 component: MFAL_01050.
* Enzyme N6-(dihydrolipoyl)lysine + NAD+ <=> Enzyme N6-(lipoyl)lysine + NADH + H+ (R07618, EC 1.8.1.4). Catalysed by dihydrolipoyl dehydrogenase: lpdA_1, lpdA_2.
* Long-chain acyl-[acyl-carrier protein] + NAD+ <=> Long-chain trans-2-enoyl-[acyl-carrier protein] + NADH + H+ (R13261, EC 1.3.1.118). Catalysed by meromycolic acid enoyl-[acyl-carrier protein] reductase: MFAL_06570.

Other genes on the map:
* fabH (MFAL_31900): 3-oxoacyl-[acyl-carrier-protein] synthase 3 [K11608; EC 2.3.1.301]
* MFAL_28270: polyketide synthase [K12437]

Name of this pathway: Biosynthesis of secondary metabolites - Mycolicibacterium fallax
KEGG pathway mfx01110

Modules complete in this genome:
* Valine/isoleucine biosynthesis, pyruvate => valine / 2-oxobutanoate => isoleucine (M00019)
* Cysteine biosynthesis, serine => cysteine (M00021)
* Shikimate pathway, phosphoenolpyruvate + erythrose-4P => chorismate (M00022)
* Histidine biosynthesis, PRPP => histidine (M00026)
* Glyoxylate cycle (M00012)
* Threonine biosynthesis, aspartate => homoserine => threonine (M00018)
* Leucine biosynthesis, 2-oxoisovalerate => 2-oxoisocaproate (M00432)
* Siroheme biosynthesis, glutamyl-tRNA => siroheme (M00846)
* dTDP-L-Rha biosynthesis, Glc-1P => dTDP-L-Rha (M00793)
* Ergothioneine biosynthesis, bacteria, histidine => ergothioneine (M01062)
* Ornithine-ammonia cycle (M00978)
